Pathway: Carbon metabolism - Semicossyphus pulcher (California sheephead)
KEGG pathway spul01200
Organism: Semicossyphus pulcher (California sheephead) (Eukaryotes > Animals > Fishes > other Teleostei)
Projected from a reference pathway through KEGG orthologs, so not all of it need apply to this organism.
Class: Pathway map

Pentose phosphate pathway (Pentose phosphate cycle) (module M00004, complete in this genome)
1) beta-D-Glucose 6-phosphate => D-Glucono-1,5-lactone 6-phosphate. beta-D-Glucose 6-phosphate + NADP+ <=> D-Glucono-1,5-lactone 6-phosphate + NADPH + H+ (R02736, EC 1.1.1.363, 1.1.1.49). Catalysed by glucose-6-phosphate 1-dehydrogenase: 138589445, 138589798; hexose-6-phosphate dehydrogenase: h6pd (138606260). Alternatively: beta-D-Glucose 6-phosphate + NAD+ <=> D-Glucono-1,5-lactone 6-phosphate + NADH + H+ (R10907, EC 1.1.1.363). Catalysed by glucose-6-phosphate 1-dehydrogenase: 138589445, 138589798.
2) D-Glucono-1,5-lactone 6-phosphate => 6-Phospho-D-gluconate. D-Glucono-1,5-lactone 6-phosphate + H2O <=> 6-Phospho-D-gluconate (R02035, EC 3.1.1.31). Catalysed by 6-phosphogluconolactonase: pgls (138603144); hexose-6-phosphate dehydrogenase: h6pd.
3) 6-Phospho-D-gluconate => D-Ribulose 5-phosphate. 6-Phospho-D-gluconate + NADP+ <=> D-Ribulose 5-phosphate + CO2 + NADPH + H+ (R01528, EC 1.1.1.44). Catalysed by 6-phosphogluconate dehydrogenase: pgd (138590192). Alternatively: 6-Phospho-D-gluconate + NAD+ <=> D-Ribulose 5-phosphate + CO2 + NADH + H+ (R10221, EC 1.1.1.343). Catalysed by 6-phosphogluconate dehydrogenase: pgd.
4) D-Ribulose 5-phosphate <=> D-Xylulose 5-phosphate (R01529, EC 5.1.3.1). Catalysed by ribulose-phosphate 3-epimerase: rpe (138592460).
5) From the product of step 3: D-Ribulose 5-phosphate <=> D-Ribose 5-phosphate. D-Ribose 5-phosphate <=> D-Ribulose 5-phosphate (R01056, EC 5.3.1.6). Catalysed by ribose 5-phosphate isomerase A: rpia (138591127).
6) D-Ribose 5-phosphate + D-Xylulose 5-phosphate <=> Sedoheptulose 7-phosphate + D-Glyceraldehyde 3-phosphate. Sedoheptulose 7-phosphate + D-Glyceraldehyde 3-phosphate <=> D-Ribose 5-phosphate + D-Xylulose 5-phosphate (R01641, EC 2.2.1.1). Catalysed by transketolase: tktb (138589878), 138590236, tkta (138605717).
7) Sedoheptulose 7-phosphate + D-Glyceraldehyde 3-phosphate <=> D-Erythrose 4-phosphate + D-Fructose 6-phosphate (R08575, EC 2.2.1.2). Catalysed by transaldolase: taldo1 (138593090).
8) D-Erythrose 4-phosphate + D-Xylulose 5-phosphate <=> D-Fructose 6-phosphate + D-Glyceraldehyde 3-phosphate. D-Fructose 6-phosphate + D-Glyceraldehyde 3-phosphate <=> D-Erythrose 4-phosphate + D-Xylulose 5-phosphate (R01067, EC 2.2.1.1). Catalysed by transketolase: tktb, 138590236, tkta.
9) D-Fructose 6-phosphate <=> alpha-D-Glucose 6-phosphate. alpha-D-Glucose 6-phosphate <=> D-Fructose 6-phosphate (R13199, EC 5.3.1.9). Catalysed by glucose-6-phosphate isomerase: gpib (138600709), gpia (138612528).
10) alpha-D-Glucose 6-phosphate <=> beta-D-Glucose 6-phosphate (R02739, EC 5.3.1.9). Catalysed by glucose-6-phosphate isomerase: gpib, gpia.

Glycolysis (Embden-Meyerhof pathway), glucose => pyruvate (module M00001, complete in this genome)
1) alpha-D-Glucose => alpha-D-Glucose 6-phosphate. ATP + alpha-D-Glucose <=> ADP + alpha-D-Glucose 6-phosphate (R01786, EC 2.7.1.1, 2.7.1.2). Catalysed by hexokinase: 138595241, hk1 (138599534); glucokinase: gck (138610134). Alternatively: alpha-D-Glucose + ADP <=> alpha-D-Glucose 6-phosphate + AMP (R09085, EC 2.7.1.147). Catalysed by ADP-dependent glucokinase: adpgk2 (138588452), adpgk (138613079).
2) alpha-D-Glucose 6-phosphate <=> D-Fructose 6-phosphate. Reaction R13199 (gpib, gpia), as in step 9 of module M00004.
3) D-Fructose 6-phosphate => D-Fructose 1,6-bisphosphate. ATP + D-Fructose 6-phosphate <=> ADP + D-Fructose 1,6-bisphosphate (R00756, EC 2.7.1.11). Catalysed by 6-phosphofructokinase 1: pfkma (138589335), pfkla (138592895), pfkpa (138596066), pfkmb (138605326), 138612207.
4) D-Fructose 1,6-bisphosphate <=> Glycerone phosphate + D-Glyceraldehyde 3-phosphate (R01068, EC 4.1.2.13). Catalysed by fructose-bisphosphate aldolase, class I: aldoab (138593324), aldocb (138595963), aldoca (138596828), aldob (138598051).
5) Glycerone phosphate <=> D-Glyceraldehyde 3-phosphate. D-Glyceraldehyde 3-phosphate <=> Glycerone phosphate (R01015, EC 5.3.1.1). Catalysed by triosephosphate isomerase (TIM): tpi1b (138584085), 138608558.
6) D-Glyceraldehyde 3-phosphate <=> 3-Phospho-D-glyceroyl phosphate. D-Glyceraldehyde 3-phosphate + Orthophosphate + NAD+ <=> 3-Phospho-D-glyceroyl phosphate + NADH + H+ (R01061, EC 1.2.1.12). Catalysed by glyceraldehyde 3-phosphate dehydrogenase (phosphorylating): gapdh (138584339), 138608305.
7) 3-Phospho-D-glyceroyl phosphate <=> 3-Phospho-D-glycerate. ATP + 3-Phospho-D-glycerate <=> ADP + 3-Phospho-D-glyceroyl phosphate (R01512, EC 2.7.2.3). Catalysed by phosphoglycerate kinase: pgk1 (138599869).
8) 3-Phospho-D-glycerate <=> 2-Phospho-D-glycerate. 2-Phospho-D-glycerate <=> 3-Phospho-D-glycerate (R01518, EC 5.4.2.11). Catalysed by 2,3-bisphosphoglycerate-dependent phosphoglycerate mutase: 138588948, pgam1b (138595234), pgam2 (138601954).
9) 2-Phospho-D-glycerate <=> Phosphoenolpyruvate. 2-Phospho-D-glycerate <=> Phosphoenolpyruvate + H2O (R00658, EC 4.2.1.11). Catalysed by enolase 1/2/3: 138583814, eno1a (138589337), eno3 (138600687), eno1b (138605518), 138608449.
10) Phosphoenolpyruvate => Pyruvate. ATP + Pyruvate <=> ADP + Phosphoenolpyruvate (R00200, EC 2.7.1.40). Catalysed by pyruvate kinase: pklr (138583775), pkma (138593837), pkmb (138612459).

Citrate cycle (TCA cycle, Krebs cycle) (module M00009, complete in this genome)
1) Acetyl-CoA + Oxaloacetate <=> Citrate. Citrate + CoA <=> Acetyl-CoA + H2O + Oxaloacetate (R00351, EC 2.3.3.1). Catalysed by citrate synthase: cs (138589682).
2) Citrate => Isocitrate. Citrate <=> cis-Aconitate + H2O (R01325, EC 4.2.1.3). Catalysed by aconitate hydratase: aco2 (138593706), aco1 (138601007), 138604099. Then: Isocitrate <=> cis-Aconitate + H2O (R01900, EC 4.2.1.3). Catalysed by aconitate hydratase: aco2, aco1, 138604099. Alternatively: Citrate <=> Isocitrate (R01324, EC 4.2.1.3). Catalysed by aconitate hydratase: aco2, aco1, 138604099.
3) Isocitrate => 2-Oxoglutarate. Isocitrate + NADP+ <=> Oxalosuccinate + NADPH + H+ (R01899, EC 1.1.1.42). Catalysed by isocitrate dehydrogenase: 138588217, idh1 (138592766), idh2 (138612761). Then: Oxalosuccinate <=> 2-Oxoglutarate + CO2 (R00268, EC 1.1.1.42). Catalysed by isocitrate dehydrogenase: 138588217, idh1, idh2. Alternatively: Isocitrate + NADP+ <=> 2-Oxoglutarate + CO2 + NADPH + H+ (R00267, EC 1.1.1.42). Catalysed by isocitrate dehydrogenase: 138588217, idh1, idh2. Alternatively: Isocitrate + NAD+ <=> 2-Oxoglutarate + CO2 + NADH + H+ (R00709, EC 1.1.1.41). Catalysed by isocitrate dehydrogenase (NAD+): 138613301.
4) 2-Oxoglutarate + Enzyme N6-(lipoyl)lysine => [Dihydrolipoyllysine-residue succinyltransferase] S-succinyldihydrolipoyllysine. 2-Oxoglutarate + Thiamin diphosphate <=> 3-Carboxy-1-hydroxypropyl-ThPP + CO2 (R00621, EC 1.2.4.2). Catalysed by 2-oxoglutarate dehydrogenase E1 component: ogdhl (138588386), ogdhb (138601862), ogdha (138609702). Then: 3-Carboxy-1-hydroxypropyl-ThPP + Enzyme N6-(lipoyl)lysine <=> [Dihydrolipoyllysine-residue succinyltransferase] S-succinyldihydrolipoyllysine + Thiamin diphosphate (R03316, EC 1.2.4.2). Catalysed by 2-oxoglutarate dehydrogenase E1 component: ogdhl, ogdhb, ogdha. Alternatively: 2-Oxoglutarate + Enzyme N6-(lipoyl)lysine <=> [Dihydrolipoyllysine-residue succinyltransferase] S-succinyldihydrolipoyllysine + CO2 (R01700, EC 1.2.4.2). Catalysed by 2-oxoglutarate dehydrogenase E1 component: ogdhl, ogdhb, ogdha.
5) [Dihydrolipoyllysine-residue succinyltransferase] S-succinyldihydrolipoyllysine => Succinyl-CoA + Enzyme N6-(dihydrolipoyl)lysine. Succinyl-CoA + Enzyme N6-(dihydrolipoyl)lysine <=> CoA + [Dihydrolipoyllysine-residue succinyltransferase] S-succinyldihydrolipoyllysine (R02570, EC 2.3.1.61). Catalysed by 2-oxoglutarate dehydrogenase E2 component (dihydrolipoamide succinyltransferase): dlst (138591136), 138611579.
6) Enzyme N6-(dihydrolipoyl)lysine => Enzyme N6-(lipoyl)lysine. Enzyme N6-(dihydrolipoyl)lysine + NAD+ <=> Enzyme N6-(lipoyl)lysine + NADH + H+ (R07618, EC 1.8.1.4). Catalysed by dihydrolipoyl dehydrogenase: dldh (138612484).
7) Succinyl-CoA <=> Succinate. GTP + Succinate + CoA <=> GDP + Orthophosphate + Succinyl-CoA (R00432, EC 6.2.1.4). Catalysed by succinyl-CoA synthetase alpha subunit: suclg1 (138594740); succinyl-CoA synthetase beta subunit: sucla2 (138592591), suclg2 (138605502). Alternatively: ITP + Succinate + CoA <=> IDP + Orthophosphate + Succinyl-CoA (R00727, EC 6.2.1.4). Catalysed by succinyl-CoA synthetase alpha subunit: suclg1; succinyl-CoA synthetase beta subunit: sucla2, suclg2.
8) Succinate <=> Fumarate. Quinone + Succinate <=> Hydroquinone + Fumarate (R02164, EC 1.3.5.1). Catalysed by succinate dehydrogenase (ubiquinone) flavoprotein subunit: sdha (138584291); succinate dehydrogenase (ubiquinone) iron-sulfur subunit: 138589626, sdhb (138605752); succinate dehydrogenase (ubiquinone) cytochrome b560 subunit: sdhc (138611734); succinate dehydrogenase (ubiquinone) membrane anchor subunit: sdhdb (138604632).
9) Fumarate <=> (S)-Malate. (S)-Malate <=> Fumarate + H2O (R01082, EC 4.2.1.2). Catalysed by fumarate hydratase, class II: fh (138607691).
10) (S)-Malate <=> Oxaloacetate. (S)-Malate + NAD+ <=> Oxaloacetate + NADH + H+ (R00342, EC 1.1.1.37). Catalysed by malate dehydrogenase: mdh1ab (138588259), 138594694; malate dehydrogenase: mdh2 (138583940).

Glycine cleavage system (module M00621, complete in this genome)
1) Glycine + Lipoylprotein <=> [Protein]-S8-aminomethyldihydrolipoyllysine + CO2 (R03425, EC 1.4.4.2). Catalysed by glycine cleavage system P protein (glycine dehydrogenase): gldc (138610166).
2) [Protein]-S8-aminomethyldihydrolipoyllysine + Tetrahydrofolate <=> Dihydrolipoylprotein + 5,10-Methylenetetrahydrofolate + Ammonia (R04125, EC 2.1.2.10). Catalysed by glycine cleavage system T protein (aminomethyltransferase): amt (138590127).
3) Dihydrolipoylprotein => Lipoylprotein. Dihydrolipoylprotein + NAD+ <=> Lipoylprotein + NADH + H+ (R03815, EC 1.8.1.4). Catalysed by dihydrolipoyl dehydrogenase: dldh.
4) From the substrate of step 2: Glycine + Tetrahydrofolate => Ammonia + 5,10-Methylenetetrahydrofolate. Glycine + Tetrahydrofolate + NAD+ <=> 5,10-Methylenetetrahydrofolate + Ammonia + CO2 + NADH + H+ (R01221, EC 1.4.1.27). Catalysed by glycine cleavage system P protein (glycine dehydrogenase): gldc; dihydrolipoyl dehydrogenase: dldh; glycine cleavage system T protein (aminomethyltransferase): amt; glycine cleavage system H protein: gcshb (138591076), 138613128.

Serine biosynthesis, glycerate-3P => serine (module M00020, complete in this genome)
1) 3-Phospho-D-glycerate => 3-Phosphonooxypyruvate. 3-Phospho-D-glycerate + NAD+ <=> 3-Phosphonooxypyruvate + NADH + H+ (R01513, EC 1.1.1.95). Catalysed by D-3-phosphoglycerate dehydrogenase / 2-oxoglutarate reductase: phgdh (138592522).
2) 3-Phosphonooxypyruvate => O-Phospho-L-serine. O-Phospho-L-serine + 2-Oxoglutarate <=> 3-Phosphonooxypyruvate + L-Glutamate (R04173, EC 2.6.1.52). Catalysed by phosphoserine aminotransferase: psat1 (138610508).
3) O-Phospho-L-serine => L-Serine. O-Phospho-L-serine + H2O <=> L-Serine + Orthophosphate (R00582, EC 3.1.3.3). Catalysed by phosphoserine phosphatase: psph (138597000).

Propanoyl-CoA metabolism, propanoyl-CoA => succinyl-CoA (module M00741, complete in this genome)
1) Propanoyl-CoA => (S)-Methylmalonyl-CoA. ATP + Propanoyl-CoA + HCO3- <=> ADP + Orthophosphate + (S)-Methylmalonyl-CoA (R01859, EC 6.4.1.3). Catalysed by propionyl-CoA carboxylase alpha subunit: pcca (138588437); propionyl-CoA carboxylase beta subunit: pccb (138591131).
2) (S)-Methylmalonyl-CoA => (R)-Methylmalonyl-CoA. (R)-Methylmalonyl-CoA <=> (S)-Methylmalonyl-CoA (R02765, EC 5.1.99.1). Catalysed by methylmalonyl-CoA/ethylmalonyl-CoA epimerase: mcee (138592652).
3) (R)-Methylmalonyl-CoA <=> Succinyl-CoA (R00833, EC 5.4.99.2). Catalysed by methylmalonyl-CoA mutase: mmut (138584527).

Reductive pentose phosphate cycle (Calvin cycle) (module M00165, partly present)
1) CO2 + D-Ribulose 1,5-bisphosphate => 3-Phospho-D-glycerate. Reaction R00024. No gene is listed for this step.
2) 3-Phospho-D-glycerate <=> 3-Phospho-D-glyceroyl phosphate. Reaction R01512 (pgk1), as in step 7 of module M00001.
3) 3-Phospho-D-glyceroyl phosphate <=> D-Glyceraldehyde 3-phosphate. Reaction R01061 (gapdh, 138608305), as in step 6 of module M00001.
4) D-Glyceraldehyde 3-phosphate <=> Glycerone phosphate. Reaction R01015 (tpi1b, 138608558), as in step 5 of module M00001.
5) D-Glyceraldehyde 3-phosphate + Glycerone phosphate <=> D-Fructose 1,6-bisphosphate. Reaction R01068 (aldoab, aldocb, aldoca, aldob), as in step 4 of module M00001.
6) D-Fructose 1,6-bisphosphate => D-Fructose 6-phosphate. D-Fructose 1,6-bisphosphate + H2O <=> D-Fructose 6-phosphate + Orthophosphate (R00762, EC 3.1.3.11). Catalysed by fructose-1,6-bisphosphatase I: 138602068, 138609993, fbp2 (138610102).
7) D-Fructose 6-phosphate + D-Glyceraldehyde 3-phosphate <=> D-Erythrose 4-phosphate + D-Xylulose 5-phosphate. Reaction R01067 (tktb, 138590236, tkta), as in step 8 of module M00004.
8) D-Erythrose 4-phosphate + Glycerone phosphate => Sedoheptulose 1,7-bisphosphate. Sedoheptulose 1,7-bisphosphate <=> Glycerone phosphate + D-Erythrose 4-phosphate (R01829, EC 4.1.2.13). Catalysed by fructose-bisphosphate aldolase, class I: aldoab, aldocb, aldoca, aldob.
9) From the product of step 7: D-Erythrose 4-phosphate + D-Fructose 6-phosphate <=> Sedoheptulose 7-phosphate + D-Glyceraldehyde 3-phosphate. Reaction R08575 (taldo1), as in step 7 of module M00004.
10) From the product of step 8: Sedoheptulose 1,7-bisphosphate => Sedoheptulose 7-phosphate. Reaction R01845. No gene is listed for this step.
11) Sedoheptulose 7-phosphate + D-Glyceraldehyde 3-phosphate <=> D-Ribose 5-phosphate + D-Xylulose 5-phosphate. Reaction R01641 (tktb, 138590236, tkta), as in step 6 of module M00004.
12) D-Ribose 5-phosphate <=> D-Ribulose 5-phosphate. Reaction R01056 (rpia), as in step 5 of module M00004.
13) From the product of step 11: D-Xylulose 5-phosphate <=> D-Ribulose 5-phosphate. Reaction R01529 (rpe), as in step 4 of module M00004.
14) D-Ribulose 5-phosphate => D-Ribulose 1,5-bisphosphate. Reaction R01523. No gene is listed for this step.

Photorespiration (module M00532, partly present)
1) D-Ribulose 1,5-bisphosphate => 2-Phosphoglycolate + 3-Phospho-D-glycerate. Reaction R03140. No gene is listed for this step.
2) 2-Phosphoglycolate => Glycolate. 2-Phosphoglycolate + H2O <=> Glycolate + Orthophosphate (R01334, EC 3.1.3.18). Catalysed by phosphoglycolate phosphatase: pgp (138593606).
3) Glycolate + Oxygen <=> Glyoxylate + Hydrogen peroxide (R00475, EC 1.1.3.15). Catalysed by (S)-2-hydroxy-acid oxidase: hao2 (138592734), hao1 (138603028).
4) Hydrogen peroxide => Oxygen. 2 Hydrogen peroxide <=> Oxygen + 2 H2O (R00009, EC 1.11.1.6). Catalysed by catalase: cat (138613233).
5) From the product of step 3: Glyoxylate + L-Glutamate => 2-Oxoglutarate + Glycine. Glycine + 2-Oxoglutarate <=> Glyoxylate + L-Glutamate (R00372, EC 2.6.1.44). Catalysed by alanine-glyoxylate transaminase / (R)-3-amino-2-methylpropionate-pyruvate transaminase: 138602086; alanine-glyoxylate transaminase / serine-glyoxylate transaminase / serine-pyruvate transaminase: agxta (138607756), agxtb (138612018).
Alternative to step 5: Glyoxylate => Glycine. L-Alanine + Glyoxylate <=> Pyruvate + Glycine (R00369, EC 2.6.1.44). Catalysed by alanine-glyoxylate transaminase / (R)-3-amino-2-methylpropionate-pyruvate transaminase: 138602086; alanine-glyoxylate transaminase / serine-glyoxylate transaminase / serine-pyruvate transaminase: agxta, agxtb.
6) Glycine => L-Serine. 5,10-Methylenetetrahydrofolate + Glycine + H2O <=> Tetrahydrofolate + L-Serine (R00945, EC 2.1.2.1). Catalysed by glycine hydroxymethyltransferase: 138589979, shmt1 (138604193), shmt2 (138606328).
7) L-Serine + Glyoxylate <=> Hydroxypyruvate + Glycine (R00588, EC 2.6.1.45). Catalysed by alanine-glyoxylate transaminase / serine-glyoxylate transaminase / serine-pyruvate transaminase: agxta, agxtb.
8) Hydroxypyruvate => D-Glycerate. Reaction R01388 or R01392. No gene is listed for this step.
9) D-Glycerate => 3-Phospho-D-glycerate. Reaction R01514. No gene is listed for this step.
10) From the product of step 7: Glycine => Ammonia. Reaction R01221 (gldc, dldh, amt, gcshb, 138613128), as in step 4 of module M00621.

Malonate semialdehyde pathway, propanoyl-CoA => acetyl-CoA (module M00013, partly present)
1) Propanoyl-CoA => Propenoyl-CoA. Electron-transferring flavoprotein + Propanoyl-CoA <=> Reduced electron-transferring flavoprotein + Propenoyl-CoA (R04432, EC 1.3.8.1). Catalysed by butyryl-CoA dehydrogenase: acads (138602051). Alternatively: Propanoyl-CoA + Oxygen <=> Propenoyl-CoA + Hydrogen peroxide (R12356, EC 1.3.3.6). Catalysed by acyl-CoA oxidase: acox1 (138594715), acox3 (138600654).
2) Propenoyl-CoA => 3-Hydroxypropionyl-CoA. 3-Hydroxypropionyl-CoA <=> Propenoyl-CoA + H2O (R03045, EC 4.2.1.17). Catalysed by enoyl-CoA hydratase: echs1 (138588635).
3) 3-Hydroxypropionyl-CoA => 3-Hydroxypropanoate. 3-Hydroxypropanoate + CoA <=> 3-Hydroxypropionyl-CoA + H2O (R03158, EC 3.1.2.4). Catalysed by 3-hydroxyisobutyryl-CoA hydrolase: hibch (138592359).
4) 3-Hydroxypropanoate => 3-Oxopropanoate. Reaction R01608. No gene is listed for this step.
5) 3-Oxopropanoate => Acetyl-CoA. 3-Oxopropanoate + CoA + NAD+ <=> Acetyl-CoA + CO2 + NADH + H+ (R00705, EC 1.2.1.18, 1.2.1.27). Catalysed by malonate-semialdehyde dehydrogenase (acetylating) / methylmalonate-semialdehyde dehydrogenase: 138583504. Alternatively: 3-Oxopropanoate + CoA + NADP+ <=> Acetyl-CoA + CO2 + NADPH + H+ (R00706, EC 1.2.1.18). Catalysed by malonate-semialdehyde dehydrogenase (acetylating) / methylmalonate-semialdehyde dehydrogenase: 138583504.

Further reactions
Crotonoyl-CoA <=> (S)-3-Hydroxybutanoyl-CoA. (S)-3-Hydroxybutanoyl-CoA <=> Crotonoyl-CoA + H2O (R03026, EC 4.2.1.17). Catalysed by enoyl-CoA hydratase: echs1.
Acetoacetyl-CoA <=> Acetyl-CoA. 2 Acetyl-CoA <=> CoA + Acetoacetyl-CoA (R00238, EC 2.3.1.9). Catalysed by acetyl-CoA C-acetyltransferase: acat2 (138585425), acat1 (138598834).
(2S)-Ethylmalonyl-CoA <=> (2R)-Ethylmalonyl-CoA (R09979, EC 5.1.99.1). Catalysed by methylmalonyl-CoA/ethylmalonyl-CoA epimerase: mcee.
Pyruvate => Oxaloacetate. ATP + Pyruvate + HCO3- <=> ADP + Orthophosphate + Oxaloacetate (R00344, EC 6.4.1.1). Catalysed by pyruvate carboxylase: 138600738.
D-Glycerate => 2-Phospho-D-glycerate. D-Glycerate + ATP <=> 2-Phospho-D-glycerate + ADP (R08572, EC 2.7.1.165). Catalysed by glycerate 2-kinase: glyctk (138606606).
Oxaloacetate <=> L-Aspartate. L-Aspartate + 2-Oxoglutarate <=> Oxaloacetate + L-Glutamate (R00355, EC 2.6.1.1). Catalysed by aspartate aminotransferase, cytoplasmic: got1 (138588461), 138594889, got1l1 (138610012); aspartate aminotransferase, mitochondrial: got2b (138588981).
(S)-Malate <=> Pyruvate. (S)-Malate + NAD+ <=> Pyruvate + CO2 + NADH + H+ (R00214, EC 1.1.1.38). Catalysed by malate dehydrogenase (oxaloacetate-decarboxylating): me2 (138610642).
Acetate => Acetyl-CoA. ATP + Acetate + CoA <=> AMP + Diphosphate + Acetyl-CoA (R00235, EC 6.2.1.1). Catalysed by acetyl-CoA synthetase: 138588850, acss2 (138589489), 138610889, acss2l (138611372).
Glycerone => Glycerone phosphate. ATP + Glycerone <=> ADP + Glycerone phosphate (R01011, EC 2.7.1.29). Catalysed by triose/dihydroxyacetone kinase / FAD-AMP lyase (cyclizing): tkfc (138601119).
(S)-Malate <=> Pyruvate + CO2. (S)-Malate + NADP+ <=> Pyruvate + CO2 + NADPH + H+ (R00216, EC 1.1.1.40). Catalysed by malate dehydrogenase (oxaloacetate-decarboxylating)(NADP+): me1 (138583990), me3 (138592152).
D-Ribose 5-phosphate <=> 5-Phospho-alpha-D-ribose 1-diphosphate. ATP + D-Ribose 5-phosphate <=> AMP + 5-Phospho-alpha-D-ribose 1-diphosphate (R01049, EC 2.7.6.1). Catalysed by ribose-phosphate pyrophosphokinase: prps1b (138597969), 138603571.
2-Oxoglutarate <=> L-Glutamate. L-Glutamate + NADP+ + H2O <=> 2-Oxoglutarate + Ammonia + NADPH + H+ (R00248, EC 1.4.1.3). Catalysed by glutamate dehydrogenase (NAD(P)+): 138588323, glud1b (138593108).
Pyruvate => Acetyl-CoA. Pyruvate + CoA + NAD+ <=> Acetyl-CoA + CO2 + NADH + H+ (R00209, EC 1.2.1.104). Catalysed by pyruvate dehydrogenase E1 component subunit alpha: pdha1a (138594502), pdha1b (138595946); pyruvate dehydrogenase E1 component subunit beta: pdhb (138606549); dihydrolipoyl dehydrogenase: dldh; pyruvate dehydrogenase E2 component (dihydrolipoyllysine-residue acetyltransferase): dlat (138602462).
Butanoyl-CoA => Crotonoyl-CoA. Butanoyl-CoA + FAD <=> FADH2 + Crotonoyl-CoA (R01175, EC 1.3.3.6, 1.3.8.1). Catalysed by acyl-CoA oxidase: acox1, acox3; butyryl-CoA dehydrogenase: acads.
2-Oxoglutarate => Succinyl-CoA. 2-Oxoglutarate + CoA + NAD+ <=> Succinyl-CoA + CO2 + NADH + H+ (R08549, EC 1.2.1.105). Catalysed by 2-oxoglutarate dehydrogenase E1 component: ogdhl, ogdhb, ogdha; dihydrolipoyl dehydrogenase: dldh; 2-oxoglutarate dehydrogenase E2 component (dihydrolipoamide succinyltransferase): dlst, 138611579.
alpha-D-Glucose 6-phosphate <=> beta-D-Fructose 6-phosphate (R02740, EC 5.3.1.9). Catalysed by glucose-6-phosphate isomerase: gpib, gpia.
L-Serine => Ammonia + Pyruvate. L-Serine <=> Pyruvate + Ammonia (R00220, EC 4.3.1.17, 4.3.1.19). Catalysed by threonine dehydratase: 138589059; L-serine/L-threonine ammonia-lyase: sdsl (138591399), 138610299.
Ammonia => Carbamoyl phosphate. 2 ATP + Ammonia + CO2 + H2O <=> 2 ADP + Orthophosphate + Carbamoyl phosphate (R00149, EC 6.3.4.16). Catalysed by carbamoyl-phosphate synthase (ammonia): cps1 (138592082).
D-Gluconic acid => 6-Phospho-D-gluconate. ATP + D-Gluconic acid <=> ADP + 6-Phospho-D-gluconate (R01737, EC 2.7.1.12). Catalysed by gluconokinase: 138610702.
Formaldehyde => Formate. S-Formylglutathione + H2O <=> Formate + Glutathione (R00527, EC 3.1.2.12). Catalysed by S-formylglutathione hydrolase: esd (138592444).
Formaldehyde => Formate. S-(Hydroxymethyl)glutathione + NAD+ <=> S-Formylglutathione + NADH + H+ (R06983, EC 1.1.1.284). Catalysed by S-(hydroxymethyl)glutathione dehydrogenase / alcohol dehydrogenase: 138597891, 138597997.
D-Glucono-1,5-lactone => D-Gluconic acid. D-Glucono-1,5-lactone + H2O <=> D-Gluconic acid (R01519, EC 3.1.1.17). Catalysed by gluconolactonase: rgn (138603331).

Modules complete in this genome
Serine biosynthesis, glycerate-3P => serine (M00020)
Citrate cycle, first carbon oxidation, oxaloacetate => 2-oxoglutarate (M00010)
Citrate cycle, second carbon oxidation, 2-oxoglutarate => oxaloacetate (M00011)
Glycolysis, core module involving three-carbon compounds (M00002)
Pentose phosphate pathway (Pentose phosphate cycle) (M00004)
PRPP biosynthesis, ribose-5P => PRPP (M00005)
Pentose phosphate pathway, oxidative phase, glucose-6P => ribulose-5P (M00006)
Glycolysis (Embden-Meyerhof pathway), glucose => pyruvate (M00001)
Pentose phosphate pathway, non-oxidative phase, fructose-6P => ribose-5P (M00007)
Citrate cycle (TCA cycle, Krebs cycle) (M00009)
Propanoyl-CoA metabolism, propanoyl-CoA => succinyl-CoA (M00741)
Glycine cleavage system (M00621)
Pyruvate oxidation, pyruvate => acetyl-CoA (M00307)
